260223_iJN1463_updated_6 (AzizBenA/iJN1463_plastic_producer): Glyoxylate and dicarboxylate metabolism
Organism: Pseudomonas putida KT2440
4 reactions and 5 genes.
The model file names no subsystems; reactions are grouped by the subsystem or pathway that their identifiers have in BiGG, VMH, KEGG or MetaCyc, so a group may be only a fragment of its pathway.

1. Glycolate oxidase (GLYCTO1), EC 1.1.3.15
   Glycolate + O2 -> Glyoxylate + Hydrogen peroxide  (cytosol)
   Genes: glcD [PP_3745] and glcE [PP_3746] and glcF [PP_3747]

2. Glyoxylate dehydrogenase (GLXO3r), EC 1.2.3.5
   Glyoxylate + H2O + O2 -> Hydrogen peroxide + H+ + Oxalate  (cytosol)

3. Glycine oxidase (GLYO1), EC 1.4.3.19, 1.4.3.3
   Glycine + H2O + O2 -> Glyoxylate + Hydrogen peroxide + Ammonium  (cytosol)
   Genes: thiO [PP_0612]

4. (3R)-3-Hydroxybutanoyl-CoA hydro-lyase (HBCHLR), EC 4.2.1.55
   (R)-3-Hydroxybutyryl-CoA <-> Crotonoyl-CoA + H2O  (cytosol)
   Genes: PP_4817

Genes: glcD, glcE, glcF, thiO, PP_4817